bin_067 (David-Lee86/min-com-choc): L-proline biosynthesis I
Organism: an organism or community that the file does not name
4 reactions and 5 genes.

1. ATP:L-glutamate 5-phosphotransferase (GLUTKIN-RXN)
   L-glutamate + ATP -> γ-L-glutamyl 5-phosphate + ADP  (cytosol)
   Genes: bin_067_contig3_277263_278060_+

2. L-Glutamate-5-semialdehyde:NADP+ 5-oxidoreductase (phosphorylationg) (GLUTSEMIALDEHYDROG-RXN)
   γ-L-glutamyl 5-phosphate + NADPH + H+ -> L-glutamate-5-semialdehyde + phosphate + NADP+  (cytosol)
   Genes: (bin_067_contig3_277263_278060_+) or (bin_067_contig3_278076_279323_+)

3. L-glutamate 5-semialdehyde dehydratase (spontaneous) (SPONTPRO-RXN)
   H+ + H2O + (S)-1-pyrroline-5-carboxylate <-> L-glutamate-5-semialdehyde  (cytosol)

4. L-Proline:NAD+ 5-oxidoreductase (PYRROLINECARBREDUCT-RXN)
   (S)-1-pyrroline-5-carboxylate + NAD(P)H + 2 H+ -> L-proline + NAD(P)+  (cytosol)
   Genes: (bin_067_contig45_3303_3650_+) or (bin_067_contig45_3689_3826_+) or (bin_067_contig45_2968_3294_+)